De Novo Triacylglycerol Biosynthesis TG(a-21:0/a-15:0/17:0) (SMP0038276, PW039180)

Organism: Homo sapiens
Category: Metabolic

Summary
A triglyceride (TG, triacylglycerol, TAG, or triacylglyceride) is an ester derived from glycerol and three fatty acids. Triglycerides are the main constituents of body fat in humans and other animals, as well as vegetable fat. They are also present in the blood to enable the bidirectional transference of adipose fat and blood glucose from the liver, and are a major component of human skin oils. (Wikipedia) De novo biosynthesis of triglycerides is also known as the phosphatidic acid pathway, and it is mainly associated with the liver and adipose tissue. All membrane-localized enzymes are coloured dark green in the image. First, dihydroxyacetone phosphate (or glycerone phosphate) from glycolysis is used by the cytosolic enzyme glycerol-3-phosphate dehydrogenase [NAD(+)] to synthesize sn-glycerol 3-phosphate. Second, the mitochondrial outer membrane enzyme glycerol-3-phosphate acyltransferase esterifies an acyl-group to the sn-1 position of sn-glycerol 3-phosphate to form 1-acyl-sn-glycerol 3-phosphate (lysophosphatidic acid or LPA). The next three steps are localized to the endoplasmic reticulum membrane. The enzyme 1-acyl-sn-glycerol-3-phosphate acyltransferase converts LPA into phosphatidic acid (1,2-diacyl-sn-glycerol 3-phosphate) by esterifying an acyl-group to the sn-2 position of the glycerol backbone. Next, magnesium-dependent phosphatidate phosphatase catalyzes the conversion of phosphatidic acid into diacylglycerol. Last, the enzyme diacylglycerol O-acyltransferase synthesizes triacylglycerol from diacylglycerol and a fatty acyl-CoA.

Proteins
Glycerol-3-phosphate acyltransferase 1, mitochondrial (GPAM, Q9HCL2); Glycerol-3-phosphate dehydrogenase [NAD(+)], cytoplasmic (GPD1, P21695); 1-acyl-sn-glycerol-3-phosphate acyltransferase alpha (AGPAT1, Q99943); Diacylglycerol O-acyltransferase 1 (DGAT1, O75907); Phosphatidate phosphatase LPIN1 (LPIN1, Q14693)

Metabolites
Anteisoheneicosanoyl-CoA; Anteisopentadecanoyl-CoA; Coenzyme A; DG(a-21:0/a-15:0/0:0); Dihydroxyacetone phosphate; Glycerol 3-phosphate; Heptadecanoyl-CoA; Hydrogen Ion; LPA(a-21:0/0:0); NAD; NADH; PA(a-21:0/a-15:0); Phosphate; TG(a-21:0/a-15:0/17:0); Water

Reactions and transport
1. NADH + Dihydroxyacetone phosphate + Hydrogen Ion => NAD + Glycerol 3-phosphate; enzyme: Glycerol-3-phosphate dehydrogenase [NAD(+)], cytoplasmic (GPD1)
2. Anteisoheneicosanoyl-CoA + Glycerol 3-phosphate => Coenzyme A + LPA(a-21:0/0:0); enzyme: Glycerol-3-phosphate acyltransferase 1, mitochondrial (GPAM)
3. Anteisopentadecanoyl-CoA + LPA(a-21:0/0:0) => Coenzyme A + PA(a-21:0/a-15:0); enzyme: 1-acyl-sn-glycerol-3-phosphate acyltransferase alpha (AGPAT1)
4. Water + PA(a-21:0/a-15:0) => DG(a-21:0/a-15:0/0:0) + Phosphate; enzyme: Phosphatidate phosphatase LPIN1 (LPIN1)
5. DG(a-21:0/a-15:0/0:0) + Heptadecanoyl-CoA => Coenzyme A + TG(a-21:0/a-15:0/17:0); enzyme: Diacylglycerol O-acyltransferase 1 (DGAT1)

Linked pathways
Glycolysis via Dihydroxyacetone phosphate

References
PMID 18238778, PMID 21873652, PMID 16214399, PMID 8944226, PMID 24549054, PMID 7772607, PMID 14702039, PMID 17974005